Pyrimidine metabolism in Lactobacillus crispatus
Subsystem of Lactobacillus crispatus strain UMNLC11 (Tjmoutinho/Lactobacillus), a genome-scale metabolic model of Lactobacillus crispatus. It holds 36 reactions and 34 genes.
The model file names no subsystems; reactions are grouped by the subsystem or pathway that their identifiers have in BiGG, VMH, KEGG or MetaCyc, so a group may be only a fragment of its pathway.

1. ATP:CMP phosphotransferase (rxn00364_c), EC 2.7.4.14, 2.7.4.25
   ATP + CMP + H+ <=> ADP + CDP  (cytosol)
   Genes: 47770__SBML_DOTLSBML_DOT__peg_._460

2. 2'-Deoxycytidine diphosphate:oxidized-thioredoxin 2'-oxidoreductase (rxn06076_c), EC 1.17.4.1
   CDP + trdrd => H2O + dCDP + trdox  (cytosol)
   Genes: 47770__SBML_DOTLSBML_DOT__peg_._288 and 47770__SBML_DOTLSBML_DOT__peg_._289

3. ATP:dCMP phosphotransferase (rxn01219_c), EC 2.7.4.14, 2.7.4.25
   ATP + H+ + dCMP <=> ADP + dCDP  (cytosol)
   Genes: 47770__SBML_DOTLSBML_DOT__peg_._460

4. NADPH:oxidized-thioredoxin oxidoreductase (rxn05289_c), EC 1.6.4.5, 1.8.1.9
   NADPH + H+ + trdox <=> NADP + trdrd  (cytosol)
   Genes: 47770__SBML_DOTLSBML_DOT__peg_._1362 or 47770__SBML_DOTLSBML_DOT__peg_._2122

5. 2'-Deoxyuridine 5'-triphosphate:oxydized-thioredoxin 2'-oxidoreductase (rxn05235_c), EC 1.17.4.2
   CTP + trdrd => H2O + dCTP + trdox  (cytosol)
   Genes: 47770__SBML_DOTLSBML_DOT__peg_._773

6. 2'-Deoxyuridine 5'-triphosphate:oxydized-thioredoxin 2'-oxidoreductase (rxn05236_c), EC 1.17.4.2
   UTP + trdrd => H2O + dUTP + trdox  (cytosol)
   Genes: 47770__SBML_DOTLSBML_DOT__peg_._773

7. dUTP nucleotidohydrolase (rxn01519_c), EC 3.6.1.19, 3.6.1.23
   H2O + dUTP => PPi + 2 H+ + dUMP  (cytosol)
   Genes: 47770__SBML_DOTLSBML_DOT__peg_._2034 or 47770__SBML_DOTLSBML_DOT__peg_._1488

8. ATP:deoxyuridine 5'-phosphotransferase (rxn01518_c), EC 2.7.1.21
   ATP + Deoxyuridine <=> ADP + H+ + dUMP  (cytosol)
   Genes: 47770__SBML_DOTLSBML_DOT__peg_._151

9. ATP:dUMP phosphotransferase (rxn01517_c), EC 2.7.4.4, 2.7.4.9
   ATP + H+ + dUMP <=> ADP + dUDP  (cytosol)
   Genes: 47770__SBML_DOTLSBML_DOT__peg_._1207

10. 5,10-Methylenetetrahydrofolate:dUMP C-methyltransferase (rxn01520_c), EC 2.1.1.45
   5-10-Methylenetetrahydrofolate + dUMP => dTMP + Dihydrofolate  (cytosol)
   Genes: 47770__SBML_DOTLSBML_DOT__peg_._1580

11. ATP:thymidine 5'-phosphotransferase (rxn01143_c), EC 2.7.1.21
   ATP + Thymidine <=> ADP + H+ + dTMP  (cytosol)
   Genes: 47770__SBML_DOTLSBML_DOT__peg_._151

12. ATP:dTMP phosphotransferase (rxn01513_c), EC 2.7.4.12, 2.7.4.13, 2.7.4.9
   ATP + H+ + dTMP <=> ADP + dTDP  (cytosol)
   Genes: 47770__SBML_DOTLSBML_DOT__peg_._2069

13. 2'-Deoxyuridine 5'-diphosphate:oxidized-thioredoxin 2'-oxidoreductase (rxn06075_c), EC 1.17.4.1
   UDP + trdrd => H2O + dUDP + trdox  (cytosol)
   Genes: 47770__SBML_DOTLSBML_DOT__peg_._288 and 47770__SBML_DOTLSBML_DOT__peg_._289

14. dCMP aminohydrolase (rxn01217_c), EC 3.5.4.12
   H2O + H+ + dCMP => NH3 + dUMP  (cytosol)
   Genes: 47770__SBML_DOTLSBML_DOT__peg_._1907

15. Orotidine-5'-phosphate:diphosphate phospho-alpha-D-ribosyl-transferase (rxn01362_c), EC 2.4.2.10
   PRPP + Orotate => PPi + H+ + Orotidylic acid  (cytosol)
   Genes: 47770__SBML_DOTLSBML_DOT__peg_._1165

16. orotidine-5'-phosphate carboxy-lyase (UMP-forming) (rxn00710_c), EC 4.1.1.23
   H+ + Orotidylic acid => CO2 + UMP  (cytosol)
   Genes: 47770__SBML_DOTLSBML_DOT__peg_._1166

17. GTP:uridine 5'-phosphotransferase (rxn00713_c), EC 2.7.1.48
   GTP + Uridine <=> GDP + H+ + UMP  (cytosol)
   Genes: 47770__SBML_DOTLSBML_DOT__peg_._1465

18. ATP:UMP phosphotransferase (rxn00119_c), EC 2.7.4.14, 2.7.4.22, 2.7.4.4
   ATP + H+ + UMP <=> ADP + UDP  (cytosol)
   Genes: 47770__SBML_DOTLSBML_DOT__peg_._2008 or 47770__SBML_DOTLSBML_DOT__peg_._1207

19. ATP:uridine 5'-phosphotransferase (rxn00709_c), EC 2.7.1.48
   ATP + Uridine <=> ADP + H+ + UMP  (cytosol)
   Genes: 47770__SBML_DOTLSBML_DOT__peg_._1465

20. ITP:uridine 5'-phosphotransferase (rxn00715_c), EC 2.7.1.48
   ITP + Uridine <=> H+ + IDP + UMP  (cytosol)
   Genes: 47770__SBML_DOTLSBML_DOT__peg_._1465

21. ITP:cytidine 5'-phosphotransferase (rxn00707_c), EC 2.7.1.48
   ITP + Cytidine <=> CMP + H+ + IDP  (cytosol)
   Genes: 47770__SBML_DOTLSBML_DOT__peg_._460

22. (S)-Dihydroorotate amidohydrolase (rxn01465_c), EC 3.5.2.3
   H2O + S-Dihydroorotate <=> H+ + N-Carbamoyl-L-aspartate  (cytosol)
   Genes: 47770__SBML_DOTLSBML_DOT__peg_._1170

23. GTP:cytidine 5'-phosphotransferase (rxn00369_c), EC 2.7.1.-, 2.7.1.48
   GTP + Cytidine <=> GDP + CMP + H+  (cytosol)
   Genes: 47770__SBML_DOTLSBML_DOT__peg_._1465

24. 2',3'-Cyclic CMP 3'-nucleotidohydrolase (rxn02762_c), EC 3.1.4.16
   H2O + 2',3'-Cyclic CMP => H+ + 3'-CMP  (cytosol)
   Genes: 47770__SBML_DOTLSBML_DOT__peg_._473

25. 2',3'-Cyclic UMP 3'-nucleotidohydrolase (rxn02522_c), EC 3.1.4.16
   H2O + 2',3'-Cyclic UMP => H+ + 3'-UMP  (cytosol)
   Genes: 47770__SBML_DOTLSBML_DOT__peg_._473

26. UTP:L-glutamine amido-ligase (ADP-forming) (rxn00412_c), EC 6.3.4.2
   H2O + ATP + L-Glutamine + UTP => ADP + Phosphate + L-Glutamate + CTP + 2 H+  (cytosol)
   Genes: 47770__SBML_DOTLSBML_DOT__peg_._1925

27. UTP:ammonia ligase(ADP-forming) (rxn00410_c), EC 6.3.4.2
   ATP + NH3 + UTP <=> ADP + Phosphate + CTP + 2 H+  (cytosol)
   Genes: 47770__SBML_DOTLSBML_DOT__peg_._1925

28. hydrogen-carbonate:L-glutamine amido-ligase (ADP-forming, carbamate-phosphorylating) (rxn00414_c), EC 6.3.5.5
   H2O + 2 ATP + L-Glutamine + H2CO3 => 2 ADP + Phosphate + L-Glutamate + 2 H+ + Carbamoylphosphate  (cytosol)
   Genes: (47770__SBML_DOTLSBML_DOT__peg_._1171 or 47770__SBML_DOTLSBML_DOT__peg_._174) and (47770__SBML_DOTLSBML_DOT__peg_._1172 or 47770__SBML_DOTLSBML_DOT__peg_._173)

29. Carbamoyl-phosphate:L-aspartate carbamoyltransferase (rxn01018_c), EC 2.1.3.2
   L-Aspartate + Carbamoylphosphate => Phosphate + H+ + N-Carbamoyl-L-aspartate  (cytosol)
   Genes: 47770__SBML_DOTLSBML_DOT__peg_._1169

30. ATP:cytidine 5'-phosphotransferase (rxn00365_c), EC 2.7.1.-, 2.7.1.213, 2.7.1.48
   ATP + Cytidine <=> ADP + CMP + H+  (cytosol)
   Genes: 47770__SBML_DOTLSBML_DOT__peg_._1465

31. UTP:cytidine 5'-phosphotransferase (rxn00368_c), EC 2.7.1.48
   UTP + Cytidine <=> UDP + CMP + H+  (cytosol)
   Genes: 47770__SBML_DOTLSBML_DOT__peg_._1465

32. Deoxycytidine aminohydrolase (rxn01800_c), EC 3.5.4.14, 3.5.4.5
   H2O + H+ + Deoxycytidine => NH3 + Deoxyuridine  (cytosol)
   Genes: 47770__SBML_DOTLSBML_DOT__peg_._1200

33. Cytidine aminohydrolase (rxn01368_c), EC 3.5.4.5
   H2O + H+ + Cytidine => NH3 + Uridine  (cytosol)
   Genes: 47770__SBML_DOTLSBML_DOT__peg_._1200

34. Uridine:phosphate alpha-D-ribosyltransferase (rxn01366_c), EC 2.4.2.2, 2.4.2.3
   Phosphate + Uridine <=> Uracil + Ribose 1-phosphate  (cytosol)
   Genes: 47770__SBML_DOTLSBML_DOT__peg_._1300 or 47770__SBML_DOTLSBML_DOT__peg_._1342

35. uracil hydro-lyase (adding D-ribose 5-phosphate;pseudouridine-5'-phosphate-forming) (rxn00776_c), EC 3.2.-.-, 4.2.1.70
   Uracil + ribose-5-phosphate => H2O + Pseudouridine 5'-phosphate  (cytosol)
   Genes: 47770__SBML_DOTLSBML_DOT__peg_._112 and 47770__SBML_DOTLSBML_DOT__peg_._175 and 47770__SBML_DOTLSBML_DOT__peg_._463

36. UMP:diphosphate phospho-alpha-D-ribosyltransferase (rxn00711_c), EC 2.4.2.9
   Uracil + PRPP => PPi + H+ + UMP  (cytosol)
   Genes: (47770__SBML_DOTLSBML_DOT__peg_._1168 or 47770__SBML_DOTLSBML_DOT__peg_._1484) and 47770__SBML_DOTLSBML_DOT__peg_._147